D-Alanine metabolism in Actinoplanes sp. (strain ATCC 31044 / CBS 674.73 / SE50/110)
Subsystem of Path2Models BMID000000142393, a genome-scale metabolic model of Actinoplanes sp. (strain ATCC 31044 / CBS 674.73 / SE50/110). It holds 2 reactions and 3 genes.
The model assigns no subsystems; reactions are grouped by the KEGG pathway of their KEGG reaction, so a group may be only a fragment of its pathway. Arrows are two-way because the pipeline did not curate directions.

- H(+) + D-alanyl-D-alanine + ADP + phosphate ⇌ 2 D-alanine zwitterion + ATP in the intracellular. D-alanine:D-alanine ligase (ADP-forming) (EC 6.3.2.4), encoded by ACPL_7334 or ACPL_8376.
- D-alanine zwitterion ⇌ L-alanine zwitterion in the intracellular. alanine racemase (EC 5.1.1.1), encoded by ACPL_844.

Genes: ACPL_7334, ACPL_8376, ACPL_844